Vitamin B6 metabolism in Prevotella sp. CAG:1320 (metagenomic species pangenome msp_1045)
Subsystem of Gut microbiome atlas model msp_1045, a genome-scale metabolic model of Prevotella sp. CAG:1320 (metagenomic species pangenome msp_1045). It holds 7 reactions.
The model file names no subsystems; reactions are grouped by the subsystem or pathway that their identifiers have in BiGG, VMH, KEGG or MetaCyc, so a group may be only a fragment of its pathway.

- ATP + Pyridoxal -> ADP + Pyridoxal phosphate in the cytosol. ATP:pyridoxal 5'-phosphotransferase (EC 2.7.1.35), no gene assigned.
- ATP + Pyridoxol -> ADP + Pyridoxine phosphate in the cytosol. ATP:pyridoxal 5'-phosphotransferase (EC 2.7.1.35), no gene assigned.
- ATP + PM -> ADP + Pyridoxamine phosphate in the cytosol. ATP:pyridoxal 5'-phosphotransferase (EC 2.7.1.35), no gene assigned.
- 2-Oxoglutarate + 4-(Phosphonooxy)-threonine <-> L-Glutamate + 2-Oxo-3-hydroxy-4-phosphobutanoate in the cytosol. O-Phospho-4-hydroxy-L-threonine:2-oxoglutarate aminotransferase (EC 2.6.1.52), no gene assigned.
- H2O + 4-(Phosphonooxy)-threonine -> Phosphate + H+ + 4-Hydroxy-L-threonine in the cytosol. O-Phospho-4-hydroxy-L-threonine phospho-lyase (adding water) (EC 4.2.3.1), no gene assigned.
- NAD + 4-(Phosphonooxy)-threonine <-> NADH + H+ + 2-Amino-3-oxo-4-phosphonooxybutyrate in the cytosol. NAD-dependent threonine 4-phosphate dehydrogenase (EC 1.1.1.262), no gene assigned.
- H+ + 2-Amino-3-oxo-4-phosphonooxybutyrate -> CO2 + 3-Amino-2-oxopropyl phosphate in the cytosol. rxn05116, no gene assigned.